One subsystem of output_orthofinder_from_IAI1 (PaulineGHG/aucomana), a genome-scale metabolic model of an organism or community that the file does not name: 5 reactions and 5 genes.

- glycine + 5-phospho-β-D-ribosylamine + ATP -> H+ + ADP + phosphate + N1-(5-phospho-β-D-ribosyl)glycinamide in the cytosol. phosphoribosylglycinamide synthetase phosphoribosylamine-glycine ligase, encoded by CP000802_1_4240.
- N1-(5-phospho-β-D-ribosyl)glycinamide + formate + ATP -> H+ + N2-formyl-N1-(5-phospho-β-D-ribosyl)glycinamide + ADP + phosphate in the cytosol. phosphoribosylglycinamide formyltransferase 2, encoded by CP000802_1_1935.
- ATP + L-glutamine + N2-formyl-N1-(5-phospho-β-D-ribosyl)glycinamide + H2O -> H+ + L-glutamate + ADP + phosphate + 2-(formamido)-N1-(5-phospho-β-D-ribosyl)acetamidine in the cytosol. phosphoribosylformyl-glycineamide synthetase, encoded by CP000802_1_2701.
- ATP + 2-(formamido)-N1-(5-phospho-β-D-ribosyl)acetamidine -> H+ + ADP + phosphate + 5-amino-1-(5-phospho-β-D-ribosyl)imidazole in the cytosol. phosphoribosylaminoimidazole synthetase, encoded by CP000802_1_2621.
- 5-phospho-β-D-ribosylamine + L-glutamate + diphosphate <-> 5-phospho-α-D-ribose 1-diphosphate + L-glutamine + H2O in the cytosol. amidophosphoribosyltransferase, encoded by CP000802_1_2452.

Genes: CP000802_1_2621, CP000802_1_2701, CP000802_1_1935, CP000802_1_4240, CP000802_1_2452

Subsystem: 5-aminoimidazole ribonucleotide biosynthesis II